Propanoate metabolism in an organism or community that the file does not name
Subsystem of bin2_IDBA_re-assembly_contigs.fa_assembly.RAST.mdl (vicru93/Community-scale-metabolic-modelling-in-AD), a genome-scale metabolic model of an organism or community that the file does not name. It holds 6 reactions and 18 genes.
The model file names no subsystems; reactions are grouped by the subsystem or pathway that their identifiers have in BiGG, VMH, KEGG or MetaCyc, so a group may be only a fragment of its pathway.

1. (S)-methylmalonyl-CoA carboxy-lyase (propanoyl-CoA-forming), EC 4.1.1.41, 4.1.1.94, 7.2.4.3
   H+ + D-methylmalonyl-CoA => CO2 + Propionyl-CoA  (cytosol)
   Genes: bin2_IDBA_re-assembly_contigs.fa_assembly.RAST.CDS.2294

2. glycerone-phosphate phosphate-lyase (methylglyoxal-forming), EC 4.2.3.3
   Glycerone-phosphate => Phosphate + 2-Oxopropanal  (cytosol)
   Genes: bin2_IDBA_re-assembly_contigs.fa_assembly.RAST.CDS.3362 and bin2_IDBA_re-assembly_contigs.fa_assembly.RAST.CDS.3362_mRNA

3. aldose reductase (methylglyoxal), EC 1.1.1.-
   NADPH + H+ + 2-Oxopropanal <=> NADP + Acetol  (cytosol)
   Genes: bin2_IDBA_re-assembly_contigs.fa_assembly.RAST.CDS.3191 and bin2_IDBA_re-assembly_contigs.fa_assembly.RAST.CDS.3191_mRNA

4. Propionyladenylate:CoA propionyltransferase, EC 6.2.1.1, 6.2.1.17
   CoA + Propionyladenylate => AMP + H+ + Propionyl-CoA  (cytosol)
   Genes: bin2_IDBA_re-assembly_contigs.fa_assembly.RAST.CDS.411 and bin2_IDBA_re-assembly_contigs.fa_assembly.RAST.CDS.969 and bin2_IDBA_re-assembly_contigs.fa_assembly.RAST.CDS.969_mRNA and bin2_IDBA_re-assembly_contigs.fa_assembly.RAST.CDS.411_mRNA

5. Propane-1,3-diol:NAD+ 1-oxidoreductase, EC 1.1.1.1, 1.1.1.202
   NADH + H+ + Propanal <=> NAD + Optal  (cytosol)
   Genes: bin2_IDBA_re-assembly_contigs.fa_assembly.RAST.CDS.1753 and bin2_IDBA_re-assembly_contigs.fa_assembly.RAST.CDS.1753_mRNA and bin2_IDBA_re-assembly_contigs.fa_assembly.RAST.CDS.466

6. 2-oxobutanoate:ferredoxin 2-oxidoreductase (CoA-propanoylating), EC 1.2.7.1, 1.2.7.2
   CoA + 2-Oxobutyrate + 2 Oxidizedferredoxin => CO2 + H+ + Propionyl-CoA + 2 Reducedferredoxin  (cytosol)
   Genes: bin2_IDBA_re-assembly_contigs.fa_assembly.RAST.CDS.2270_mRNA and bin2_IDBA_re-assembly_contigs.fa_assembly.RAST.CDS.1745_mRNA and bin2_IDBA_re-assembly_contigs.fa_assembly.RAST.CDS.1745 and bin2_IDBA_re-assembly_contigs.fa_assembly.RAST.CDS.2608 and bin2_IDBA_re-assembly_contigs.fa_assembly.RAST.CDS.2608_mRNA and bin2_IDBA_re-assembly_contigs.fa_assembly.RAST.CDS.2270